Cardiolipin Biosynthesis CL(10:0/i-15:0/21:0/i-21:0) (SMP0181491, PW183183)

Organism: Homo sapiens
Category: Metabolic

Description:
Cardiolipin (CL) is an important component of the inner mitochondrial membrane where it constitutes about 20% of the total lipid composition. It is essential for the optimal function of numerous enzymes that are involved in mitochondrial energy metabolism (Wikipedia). Cardiolipin biosynthesis occurs mainly in the mitochondria, but there also exists an alternative synthesis route for CDP-diacylglycerol that takes place in the endoplasmic reticulum. This second route may supplement this pathway. All membrane-localized enzymes are coloured dark green in the image. First, dihydroxyacetone phosphate (or glycerone phosphate) from glycolysis is used by the cytosolic enzyme glycerol-3-phosphate dehydrogenase [NAD(+)] to synthesize sn-glycerol 3-phosphate. Second, the mitochondrial outer membrane enzyme glycerol-3-phosphate acyltransferase esterifies an acyl-group to the sn-1 position of sn-glycerol 3-phosphate to form 1-acyl-sn-glycerol 3-phosphate (lysophosphatidic acid or LPA). Third, the enzyme 1-acyl-sn-glycerol-3-phosphate acyltransferase converts LPA into phosphatidic acid (PA or 1,2-diacyl-sn-glycerol 3-phosphate) by esterifying an acyl-group to the sn-2 position of the glycerol backbone. PA is then transferred to the inner mitochondrial membrane to continue cardiolipin synthesis. Fourth, magnesium-dependent phosphatidate cytidylyltransferase catalyzes the conversion of PA into CDP-diacylglycerol. Fifth, CDP-diacylglycerol--glycerol-3-phosphate 3-phosphatidyltransferase synthesizes phosphatidylglycerophosphate (PGP). Sixth, phosphatidylglycerophosphatase and protein-tyrosine phosphatase dephosphorylates PGP to form phosphatidylglycerol (PG). Last, cardiolipin synthase catalyzes the synthesis of cardiolipin by transferring a phosphatidyl group from a second CDP-diacylglycerol to PG. It requires a divalent metal cation cofactor.

References:
PMID 16678169, PMID 21173190, PMID 22409430, PMID 18238778, PMID 16460752, PMID 24549054, PMID 7772607, PMID 14702039, PMID 17974005